EMBL GEMs Staphylococcus pettenkoferi FDAARGOS 288: Oxidative Phosphorylation
Organism: Staphylococcus pettenkoferi FDAARGOS 288
15 reactions and 24 genes.
The model file names no subsystems; reactions are grouped by the subsystem or pathway that their identifiers have in BiGG, VMH, KEGG or MetaCyc, so a group may be only a fragment of its pathway.

reaction | equation | compartment | EC | gene rule | PMID
Calcium transport via ABC system | ATP [cytosol] + H2O [cytosol] + Calcium [extracellular space] -> ADP [cytosol] + Calcium [cytosol] + H+ [cytosol] + Phosphate [cytosol] | several | 3.6.3.8 | - | -
Cytochrome oxidase bd (ubiquinol-8: 2 protons) | 2 H+ [cytosol] + 0.5 O2 [cytosol] + Ubiquinol-8 [cytosol] -> H2O [cytosol] + Ubiquinone-8 [cytosol] + 2 H+ [extracellular space] | several | - | WP_002471859.1 and WP_002471862.1 and WP_002471887.1 and WP_002471931.1 and qoxD and WP_049406815.1 | -
Glycerol-3-phosphate dehydrogenase (ubiquinone-8) | Glycerol 3-phosphate + Ubiquinone-8 -> Dihydroxyacetone phosphate + Ubiquinol-8 | cytosol | - | WP_088606269.1 | -
NADPH Quinone Reductase (Ubiquinone-8) | H+ + Nicotinamide adenine dinucleotide phosphate - reduced + Ubiquinone-8 -> Nicotinamide adenine dinucleotide phosphate + Ubiquinol-8 | cytosol | - | WP_088606376.1 or WP_088606426.1 | -
Nitrate reductase (Ubiquinol-8) | 2 H+ [cytosol] + Nitrate [cytosol] + Ubiquinol-8 [cytosol] -> H2O [cytosol] + Nitrite [cytosol] + Ubiquinone-8 [cytosol] + 2 H+ [extracellular space] | several | - | WP_002471445.1 and WP_002471446.1 and WP_002471450.1 and WP_088606415.1 | -
Pyruvate oxidase | H2O + Pyruvate + Ubiquinone-8 -> Acetate + CO2 + Ubiquinol-8 | cytosol | - | WP_002470901.1 | -
QRr | H+ + Nicotinamide adenine dinucleotide phosphate - reduced + Ubiquinone -> Nicotinamide adenine dinucleotide phosphate + Ubiquinol | cytosol | - | WP_002471384.1 | -
Succinate dehyrdogenase | Flavin adenine dinucleotide reduced + Ubiquinone-8 -> Flavin adenine dinucleotide oxidized + Ubiquinol-8 | cytosol | - | sdhA and WP_002472884.1 and I6I28_RS10405 | -
Thioredoxin reductase (NADPH) | H+ + Nicotinamide adenine dinucleotide phosphate - reduced + Oxidized thioredoxin -> Nicotinamide adenine dinucleotide phosphate + Reduced thioredoxin | cytosol | 1.8.1.9 | WP_002471204.1 or ypdA or WP_002472287.1 or WP_002472631.1 or WP_002472748.1 or WP_002472925.1 | -
Glycerol-3-phosphate dehydrogenase (menaquinone-8) | Glycerol 3-phosphate + Menaquinone 8 -> Dihydroxyacetone phosphate + Menaquinol 8 | cytosol | - | WP_088606269.1 | -
Nitrate reductase (Menaquinol-8) | 2 H+ [cytosol] + Menaquinol 8 [cytosol] + Nitrate [cytosol] -> H2O [cytosol] + Menaquinone 8 [cytosol] + Nitrite [cytosol] + 2 H+ [extracellular space] | several | - | WP_002471445.1 and WP_002471446.1 and WP_002471450.1 and WP_088606415.1 | -
NADPH Quinone Reductase (Menaquinone-8) | H+ + Menaquinone 8 + Nicotinamide adenine dinucleotide phosphate - reduced -> Menaquinol 8 + Nicotinamide adenine dinucleotide phosphate | cytosol | - | WP_088606426.1 | -
Glycerol-3-phosphate dehydrogenase (demethylmenaquinone-8) | 2-Demethylmenaquinone 8 + Glycerol 3-phosphate -> 2-Demethylmenaquinol 8 + Dihydroxyacetone phosphate | cytosol | 1.1.99.5 | WP_088606269.1 | -
Trimethylamine N-oxide reductase (demethylmenaquinol 8) | 2-Demethylmenaquinol 8 [cytosol] + H+ [extracellular space] + Trimethylamine N-oxide [extracellular space] -> 2-Demethylmenaquinone 8 [cytosol] + H2O [extracellular space] + Trimethylamine [extracellular space] | several | - | - | -
NADPH Quinone Reductase (2-Demethylmenaquinone-8) | 2-Demethylmenaquinone 8 + H+ + Nicotinamide adenine dinucleotide phosphate - reduced -> 2-Demethylmenaquinol 8 + Nicotinamide adenine dinucleotide phosphate | cytosol | - | WP_088606426.1 | -